One subsystem of MethanothrixSoehngeniiGP6.mdl (vicru93/Community-scale-metabolic-modelling-in-AD), a genome-scale metabolic model of an organism or community that the file does not name: 4 reactions and 8 genes.
The model file names no subsystems; reactions are grouped by the subsystem or pathway that their identifiers have in BiGG, VMH, KEGG or MetaCyc, so a group may be only a fragment of its pathway.

reaction | equation | compartment | EC | gene rule | PMID
ammonia:NAD+ oxidoreductase | H2O + NAD + NH3 ⇌ NADH + 2 H+ + Hydroxylamine | cytosol | 1.7.99.1, 1.7.1.10 | MethanothrixSoehngeniiGP6.CDS.1965_mRNA and MethanothrixSoehngeniiGP6.CDS.1965 | -
reduced ferredoxin:dinitrogen oxidoreductase (ATP-hydrolysing) | 16 H2O + 16 ATP + N2 + 8 Reducedferredoxin → 16 ADP + 16 Phosphate + 2 NH3 + 6 H+ + 8 Oxidizedferredoxin + H2 | cytosol | 1.18.6.1 | MethanothrixSoehngeniiGP6.CDS.593_mRNA and MethanothrixSoehngeniiGP6.CDS.593 and MethanothrixSoehngeniiGP6.CDS.592 and MethanothrixSoehngeniiGP6.CDS.589_mRNA and MethanothrixSoehngeniiGP6.CDS.592_mRNA and MethanothrixSoehngeniiGP6.CDS.589 | -
carbamate hydro-lyase | 2 H+ + Carbamate → CO2 + NH3 | cytosol | 3.5.1.110, 4.2.1.104 | - | -
ammonium-hydroxide:NADP+ oxidoreductase | Nitrite + 3 NADH + 5 H+ → 2 H2O + 3 NAD + NH3 | cytosol | 1.6.6.-, 1.7.1.15, 1.7.1.4 | - | -

Subsystem: Nitrogen metabolism